Cardiolipin Biosynthesis CL(i-13:0/a-17:0/a-15:0/i-16:0) (SMP0055954, PW056871)

Organism: Homo sapiens
Category: Disease

Description
Cardiolipin (CL) is an important component of the inner mitochondrial membrane where it constitutes about 20% of the total lipid composition. It is essential for the optimal function of numerous enzymes that are involved in mitochondrial energy metabolism. (Wikipedia) Cardiolipin biosynthesis occurs mainly in the mitochondria, but there also exists an alternative synthesis route for CDP-diacylglycerol that takes place in the endoplasmic reticulum. This second route may supplement this pathway. All membrane-localized enzymes are coloured dark green in the image. First, dihydroxyacetone phosphate (or glycerone phosphate) from glycolysis is used by the cytosolic enzyme glycerol-3-phosphate dehydrogenase [NAD(+)] to synthesize sn-glycerol 3-phosphate. Second, the mitochondrial outer membrane enzyme glycerol-3-phosphate acyltransferase esterifies an acyl-group to the sn-1 position of sn-glycerol 3-phosphate to form 1-acyl-sn-glycerol 3-phosphate (lysophosphatidic acid or LPA). Third, the enzyme 1-acyl-sn-glycerol-3-phosphate acyltransferase converts LPA into phosphatidic acid (PA or 1,2-diacyl-sn-glycerol 3-phosphate) by esterifying an acyl-group to the sn-2 position of the glycerol backbone. PA is then transferred to the inner mitochondrial membrane to continue cardiolipin synthesis. Fourth, magnesium-dependent phosphatidate cytidylyltransferase catalyzes the conversion of PA into CDP-diacylglycerol. Fifth, CDP-diacylglycerol--glycerol-3-phosphate 3-phosphatidyltransferase synthesizes phosphatidylglycerophosphate (PGP). Sixth, phosphatidylglycerophosphatase and protein-tyrosine phosphatase dephosphorylates PGP to form phosphatidylglycerol (PG). Last, cardiolipin synthase catalyzes the synthesis of cardiolipin by transferring a phosphatidyl group from a second CDP-diacylglycerol to PG. It requires a divalent metal cation cofactor. Newly synthesized cardiolipins undergo remodeling, a process carried out by the enzyme tafazzin. A mutated tafazzin gene disrupts this post-synthetic remodeling and causes Barth syndrome (BTHS), an X-linked human disease (PMID: 16973164). BTHS patients seem to lack acyl specificity and consequently, many potential cardiolipin species can exist (PMID: 16226238).

Reactions and transport
1. NADH + Dihydroxyacetone phosphate + Hydrogen Ion => NAD + Glycerol 3-phosphate; catalyst: Glycerol-3-phosphate dehydrogenase [NAD(+)], cytoplasmic (GPD1)
2. Isotridecanoyl-CoA + Glycerol 3-phosphate => Coenzyme A + LPA(i-13:0/0:0); catalyst: Glycerol-3-phosphate acyltransferase 1, mitochondrial (GPAM)
3. Anteisoheptadecanoyl-CoA + LPA(i-13:0/0:0) => Coenzyme A + PA(i-13:0/a-17:0); catalyst: 1-acyl-sn-glycerol-3-phosphate acyltransferase epsilon (AGPAT5)
4. Cytidine triphosphate + PA(i-13:0/a-17:0) => CDP-DG(i-13:0/a-17:0) + Pyrophosphate; catalyst: Phosphatidate cytidylyltransferase 2 (CDS2); EC 2.7.7.41
5. CDP-DG(i-13:0/a-17:0) + Glycerol 3-phosphate => Cytidine monophosphate + PGP(i-13:0/a-17:0); catalyst: CDP-diacylglycerol--glycerol-3-phosphate 3-phosphatidyltransferase, mitochondrial (PGS1); EC 2.7.8.5
6. Water + PGP(i-13:0/a-17:0) => PG(i-13:0/a-17:0) + Phosphate; catalyst: Phosphatidylglycerophosphatase and protein-tyrosine phosphatase 1 (PTPMT1)
7. CDP-DG(a-15:0/i-16:0) + PG(i-13:0/a-17:0) => CL(i-13:0/a-17:0/a-15:0/i-16:0) + Cytidine monophosphate; catalyst: Cardiolipin synthase (CRLS1)

Linked pathways
Glycolysis via Dihydroxyacetone phosphate

Proteins
Phosphatidate cytidylyltransferase 2 (CDS2, O95674); Cardiolipin synthase (CRLS1, Q9UJA2); CDP-diacylglycerol--glycerol-3-phosphate 3-phosphatidyltransferase, mitochondrial (PGS1, Q32NB8); Glycerol-3-phosphate acyltransferase 1, mitochondrial (GPAM, Q9HCL2); Glycerol-3-phosphate dehydrogenase [NAD(+)], cytoplasmic (GPD1, P21695); Phosphatidylglycerophosphatase and protein-tyrosine phosphatase 1 (PTPMT1, Q8WUK0); 1-acyl-sn-glycerol-3-phosphate acyltransferase epsilon (AGPAT5, Q9NUQ2)

Metabolites
Anteisoheptadecanoyl-CoA; CDP-DG(a-15:0/i-16:0); CDP-DG(i-13:0/a-17:0); CL(i-13:0/a-17:0/a-15:0/i-16:0); Coenzyme A; Cytidine monophosphate; Cytidine triphosphate; Dihydroxyacetone phosphate; Glycerol 3-phosphate; Hydrogen Ion; Isotridecanoyl-CoA; LPA(i-13:0/0:0); NAD; NADH; PA(i-13:0/a-17:0); PG(i-13:0/a-17:0); PGP(i-13:0/a-17:0); Phosphate; Pyrophosphate; Water

References
PMID 16678169, PMID 21173190, PMID 22409430, PMID 18238778, PMID 16460752, PMID 24549054, PMID 7772607, PMID 14702039, PMID 17974005